De Novo Triacylglycerol Biosynthesis TG(15:0/18:2(9Z,12Z)/14:1(9Z)) (SMP0151610)

Organism: Bos taurus
Category: Metabolite Pathway / Metabolic
Propagated by homology from SMP0017309

Description
A triglyceride (TG, triacylglycerol, TAG, or triacylglyceride) is an ester derived from glycerol and three fatty acids. Triglycerides are the main constituents of body fat in humans and other animals, as well as vegetable fat. They are also present in the blood to enable the bidirectional transference of adipose fat and blood glucose from the liver, and are a major component of human skin oils. (Wikipedia) De novo biosynthesis of triglycerides is also known as the phosphatidic acid pathway, and it is mainly associated with the liver and adipose tissue. All membrane-localized enzymes are coloured dark green in the image. First, dihydroxyacetone phosphate (or glycerone phosphate) from glycolysis is used by the cytosolic enzyme glycerol-3-phosphate dehydrogenase [NAD(+)] to synthesize sn-glycerol 3-phosphate. Second, the mitochondrial outer membrane enzyme glycerol-3-phosphate acyltransferase esterifies an acyl-group to the sn-1 position of sn-glycerol 3-phosphate to form 1-acyl-sn-glycerol 3-phosphate (lysophosphatidic acid or LPA). The next three steps are localized to the endoplasmic reticulum membrane. The enzyme 1-acyl-sn-glycerol-3-phosphate acyltransferase converts LPA into phosphatidic acid (1,2-diacyl-sn-glycerol 3-phosphate) by esterifying an acyl-group to the sn-2 position of the glycerol backbone. Next, magnesium-dependent phosphatidate phosphatase catalyzes the conversion of phosphatidic acid into diacylglycerol. Last, the enzyme diacylglycerol O-acyltransferase synthesizes triacylglycerol from diacylglycerol and a fatty acyl-CoA.

Reactions among these elements
1. Dihydroxyacetone phosphate + NADH => Glycerol 3-phosphate + NAD; catalyst: Glycerol-3-phosphate dehydrogenase [NAD(+)], cytoplasmic (GPD1)
2. Pentadecanoyl-CoA + Glycerol 3-phosphate => Coenzyme A + LysoPA(15:0/0:0); catalyst: Glycerol-3-phosphate acyltransferase (GNPAT), glycerol-3-phosphate acyltransferase
3. LysoPA(15:0/0:0) + Linoleoyl-CoA => Coenzyme A + PA(15:0/18:2(9Z,12Z)); catalyst: 1-Acyl-sn-glycerol-3-phosphate acyltransferase (AGPAT1)
4. PA(15:0/18:2(9Z,12Z)) + Water => DG(15:0/18:2(9Z,12Z)/0:0) + Phosphate; catalyst: Phosphatidate phosphatase
5. DG(15:0/18:2(9Z,12Z)/0:0) + Myristoleoyl-CoA => TG(15:0/18:2(9Z,12Z)/14:1(9Z)) + Coenzyme A; catalyst: Diacylglycerol O-acyltransferase

Proteins
Glycerol-3-phosphate dehydrogenase [NAD(+)], cytoplasmic (GPD1, Q5EA88)

Metabolites
Coenzyme A; DG(15:0/18:2(9Z,12Z)/0:0); Dihydroxyacetone phosphate; Glycerol 3-phosphate; Hydrogen Ion; Linoleoyl-CoA; LysoPA(15:0/0:0); Myristoleoyl-CoA; NAD; NADH; PA(15:0/18:2(9Z,12Z)); Pentadecanoyl-CoA; Phosphate; TG(15:0/18:2(9Z,12Z)/14:1(9Z)); Water

References
PMID 16305752, PMID 16276094, PMID 11860120, PMID 19393038, PMID 11827942, PMID 12077321